# Cardiolipin Biosynthesis CL(a-13:0/14:0/a-15:0/i-17:0) (SMP0675403)

Organism: Rattus norvegicus
Category: Metabolite Pathway / Metabolic
Propagated by homology from SMP0230707

## Description
Cardiolipin (CL) is an important component of the inner mitochondrial membrane where it constitutes about 20% of the total lipid composition. It is essential for the optimal function of numerous enzymes that are involved in mitochondrial energy metabolism (Wikipedia). Cardiolipin biosynthesis occurs mainly in the mitochondria, but there also exists an alternative synthesis route for CDP-diacylglycerol that takes place in the endoplasmic reticulum. This second route may supplement this pathway. All membrane-localized enzymes are coloured dark green in the image. First, dihydroxyacetone phosphate (or glycerone phosphate) from glycolysis is used by the cytosolic enzyme glycerol-3-phosphate dehydrogenase [NAD(+)] to synthesize sn-glycerol 3-phosphate. Second, the mitochondrial outer membrane enzyme glycerol-3-phosphate acyltransferase esterifies an acyl-group to the sn-1 position of sn-glycerol 3-phosphate to form 1-acyl-sn-glycerol 3-phosphate (lysophosphatidic acid or LPA). Third, the enzyme 1-acyl-sn-glycerol-3-phosphate acyltransferase converts LPA into phosphatidic acid (PA or 1,2-diacyl-sn-glycerol 3-phosphate) by esterifying an acyl-group to the sn-2 position of the glycerol backbone. PA is then transferred to the inner mitochondrial membrane to continue cardiolipin synthesis. Fourth, magnesium-dependent phosphatidate cytidylyltransferase catalyzes the conversion of PA into CDP-diacylglycerol. Fifth, CDP-diacylglycerol--glycerol-3-phosphate 3-phosphatidyltransferase synthesizes phosphatidylglycerophosphate (PGP). Sixth, phosphatidylglycerophosphatase and protein-tyrosine phosphatase dephosphorylates PGP to form phosphatidylglycerol (PG). Last, cardiolipin synthase catalyzes the synthesis of cardiolipin by transferring a phosphatidyl group from a second CDP-diacylglycerol to PG. It requires a divalent metal cation cofactor.

## References
PMID 15057822, PMID 22673903, PMID 15489334, PMID 15632090